cardiolipin biosynthesis III in an organism or community that the file does not name
Subsystem of bin_023 (David-Lee86/min-com-choc), a genome-scale metabolic model of an organism or community that the file does not name. It holds 3 reactions and 2 genes.

1. 3-phosphatidyl-1'-glycerol-3'-phosphate synthase (PHOSPHAGLYPSYN-RXN)
   a CDP-diacylglycerol + sn-glycerol 3-phosphate -> CMP + a phosphatidylglycerophosphate + H+  (cytosol)
   Genes: bin_023_contig96_2118_2654_-

2. PGP phosphatase (PGPPHOSPHA-RXN)
   a phosphatidylglycerophosphate + H2O -> a phosphatidylglycerol + phosphate  (cytosol)
   Genes: bin_023_contig81_24638_25267_-

3. RXN0-7012
   a phosphatidylethanolamine + a phosphatidylglycerol -> a cardiolipin + ethanolamine  (cytosol)
   Genes: bin_023_contig96_2118_2654_-